gapseq_com (YunliEricHsieh/IMIC): glucose and glucose-1-phosphate degradation
Organism: an organism or community that the file does not name
11 reactions and 23 genes.
The model file names no subsystems; reactions are grouped by the subsystem or pathway that their identifiers have in BiGG, VMH, KEGG or MetaCyc, so a group may be only a fragment of its pathway.

1. ATP:D-glucose 6-phosphotransferase
   D-Glucose-c0 + ATP-c0 -> H+-c0 + D-glucose-6-phosphate-c0 + ADP-c0  (c 8)
   Genes: HLX50_12885

2. alpha-D-Glucose 1-phosphate 1,6-phosphomutase
   D-glucose-6-phosphate-c0 -> Glucose-1-phosphate-c0  (c 8)
   Genes: HLX50_05355 or HLX50_09775 or HLX50_10420 or HLX50_18945 or HLX50_19225

3. alpha-D-Glucose 1-phosphate 1,6-phosphomutase
   Glucose-1-phosphate-c0 -> D-glucose-6-phosphate-c0  (c 8)
   Genes: HLX50_01005

4. alpha-D-glucose 1,6-phosphomutase
   Glucose-1-phosphate-c0 -> beta-D-Glucose 6-phosphate-c0  (c 8)
   Genes: HLX50_02800 or HLX50_04975 or HLX50_07435 or HLX50_10565 or HLX50_15330 or HLX50_19340 or HLX50_21555

5. alpha-D-glucose 1,6-phosphomutase
   beta-D-Glucose 6-phosphate-c0 -> Glucose-1-phosphate-c0  (c 8)
   Genes: HLX50_02025

6. ATP:beta-D-glucose 6-phosphotransferase
   beta-D-Glucose-c0 + ATP-c0 -> H+-c0 + beta-D-Glucose 6-phosphate-c0 + ADP-c0  (c 8)
   Genes: HLX50_04480

7. ATP:alpha-D-glucose 6-phosphotransferase
   alpha-D-Glucose-c0 + ATP-c0 -> H+-c0 + alpha-D-Glucose 6-phosphate-c0 + ADP-c0  (c 8)
   Genes: HLX50_09170

8. D-Ribose 1,5-phosphomutase
   Ribose 1-phosphate-c0 -> ribose-5-phosphate-c0  (c 8)
   Genes: HLX50_10720

9. D-Ribose 1,5-phosphomutase
   ribose-5-phosphate-c0 -> Ribose 1-phosphate-c0  (c 8)
   Genes: HLX50_15205 and HLX50_21835

10. alpha-D-Hexose 1-phosphate 1,6-phosphomutase
   alpha-D-Hexose 1-phosphate-c0 -> alpha-D-Hexose 6-phosphate-c0  (c 8)
   Genes: HLX50_08110

11. alpha-D-Hexose 1-phosphate 1,6-phosphomutase
   alpha-D-Hexose 6-phosphate-c0 -> alpha-D-Hexose 1-phosphate-c0  (c 8)
   Genes: HLX50_04175 and HLX50_04180

Genes: HLX50_12885, HLX50_01005, HLX50_10720, HLX50_04480, HLX50_08110, HLX50_02800, HLX50_04975, HLX50_07435, HLX50_10565, HLX50_15330, HLX50_19340, HLX50_21555, HLX50_09170, HLX50_05355, HLX50_09775, HLX50_10420, HLX50_18945, HLX50_19225, HLX50_15205, HLX50_21835, HLX50_04175, HLX50_04180, HLX50_02025